AGORA2 Acinetobacter sp ATCC 27244: Cell wall biosynthesis
Organism: Acinetobacter sp ATCC 27244
31 reactions and 16 genes.

1. glucosamine-1-phosphate N-acetyltransferase (G1PACT), EC 2.3.1.157
   Acetyl-CoA + D-Glucosamine 1-phosphate → N-Acetyl-D-glucosamine 1-phosphate + CoA + H+  (cytosol)
   Genes: HMPREF0023_RS10770 and HMPREF0023_RS10770
   MetaNetX MNXR2417

2. glutamine synthetase (uaaAgld) (GLNSP1), EC 6.3.1.2
   ATP + Ammonium + Undecaprenyl-diphospho-N-acetylmuramoyl-(N-acetylglucosamine)-L-alanyl-D-glutamyl-L-lysyl-D-alanyl-D-alanine → ADP + H+ + phosphate + Undecaprenyl-diphospho-N-acetylmuramoyl-(N-acetylglucosamine)-L-alanyl-D-glutaminyl-L-lysyl-D-alanyl-D-alanine  (cytosol)
   Genes: HMPREF0023_RS01225
   MetaNetX MNXR83019

3. Hexadecanoyl(palmitoyl)-glycerol-3-phosphate O-acyltransferase (HDG3PACT)
   Glycerol 3-phosphate + fa6coa,Iso-C16:0 CoA Isohexadecanoyl-CoA ⇌ 1-hexadecanoyl-sn-glycerol 3-phosphate + CoA  (cytosol)
   Genes: HMPREF0023_RS03335
   MetaNetX MNXR80496

4. phosphoglucosamine mutase (PGAMT), EC 5.4.2.10
   D-Glucosamine 1-phosphate ⇌ D-Glucosamine 6-phosphate  (cytosol)
   Genes: HMPREF0023_RS00070 or HMPREF0023_RS11155
   MetaNetX MNXR4183

5. Stearoyl-glycerol-3-phosphate O-acyltransferase (SGAT)
   Glycerol 3-phosphate + Stearoyl-CoA (n-C18:0CoA) → 1-octadecanoyl-sn-glycerol 3-phosphate + CoA  (cytosol)
   Genes: HMPREF0023_RS03335
   MetaNetX MNXR92341

6. Tetradecanoyl-CoA(myristoyl)-glycerol-3-phosphate O-acyltransferase (TDG3PACT)
   Glycerol 3-phosphate + Tetradecanoyl-CoA (n-C14:0CoA) ⇌ 1-tetradecanoyl-sn-glycerol 3-phosphate + CoA  (cytosol)
   Genes: HMPREF0023_RS03335
   MetaNetX MNXR28660

7. DTDP-4-Dehydrorhamnose 3, 5-Epimerase (TDPDRE), EC 5.1.3.13
   dTDP-4-dehydro-6-deoxy-alpha-D-glucose(2-) → dTDP-4-dehydro-6-deoxy-L-mannose(2-)  (cytosol)
   MetaNetX MNXR74752

8. myristoyl-lipoteichoic acid synthesis (n=24), linked, N-acetylglucosamine substituted (TECA5S140), EC 2.7.8.-
   Myristoyllipoteichoic acid (n=24), linked, unsubstituted + 24 UDP-N-acetyl-alpha-D-glucosamine(2-) ⇌ 24 H+ + Myristoyllipoteichoic acid (n=24), linked, N-acetyl-D-glucosamine + 24 UDP  (cytosol)
   Genes: HMPREF0023_RS14750
   MetaNetX MNXR67455

9. palmitoyl-lipoteichoic acid synthesis (n=24), linked, N-acetylglucosamine substituted (TECA5S160), EC 2.7.8.-
   Palmitoyllipoteichoic acid (n=24), linked, unsubstituted + 24 UDP-N-acetyl-alpha-D-glucosamine(2-) ⇌ 24 H+ + Palmitoyllipoteichoic acid (n=24), linked, N-acetyl-D-glucosamine + 24 UDP  (cytosol)
   Genes: HMPREF0023_RS14750
   MetaNetX MNXR67454

10. stearoyl-lipoteichoic acid synthesis (n=24), linked, N-acetylglucosamine substituted (TECA5S180), EC 2.7.8.-
   Stearoyllipoteichoic acid (n=24), linked, unsubstituted + 24 UDP-N-acetyl-alpha-D-glucosamine(2-) ⇌ 24 H+ + Stearoyllipoteichoic acid (n=24), linked, N-acetyl-D-glucosamine + 24 UDP  (cytosol)
   Genes: HMPREF0023_RS14750
   MetaNetX MNXR67456

11. anteisopentadecanoyl-lipoteichoic acid synthesis (n=24), linked, N-acetylglucosamine substituted (TECA5SAI15), EC 2.7.8.-
   Anteisopentadecanoyllipoteichoic acid (n=24), linked, unsubstituted + 24 UDP-N-acetyl-alpha-D-glucosamine(2-) ⇌ Anteisopentadecanoyllipoteichoic acid (n=24), linked, N-acetyl-D-glucosamine + 24 H+ + 24 UDP  (cytosol)
   Genes: HMPREF0023_RS14750
   MetaNetX MNXR67461

12. anteisoheptadecanoyl-lipoteichoic acid synthesis (n=24), linked, N-acetylglucosamine substituted (TECA5SAI17), EC 2.7.8.-
   Anteisoheptadecanoyllipoteichoic acid (n=24), linked, unsubstituted + 24 UDP-N-acetyl-alpha-D-glucosamine(2-) ⇌ Anteisoheptadecanoyllipoteichoic acid (n=24), linked, N-acetyl-D-glucosamine + 24 H+ + 24 UDP  (cytosol)
   Genes: HMPREF0023_RS14750
   MetaNetX MNXR67458

13. isotetradecanoyl-lipoteichoic acid synthesis (n=24), linked, N-acetylglucosamine substituted (TECA5SI14), EC 2.7.8.-
   Isotetradecanoyllipoteichoic acid (n=24), linked, unsubstituted + 24 UDP-N-acetyl-alpha-D-glucosamine(2-) ⇌ 24 H+ + Isotetradecanoyllipoteichoic acid (n=24), linked, N-acetyl-D-glucosamine + 24 UDP  (cytosol)
   Genes: HMPREF0023_RS14750
   MetaNetX MNXR67459

14. isopentadecanoyl-lipoteichoic acid synthesis (n=24), linked, N-acetylglucosamine substituted (TECA5SI15), EC 2.7.8.-
   Isopentadecanoyllipoteichoic acid (n=24), linked, unsubstituted + 24 UDP-N-acetyl-alpha-D-glucosamine(2-) ⇌ 24 H+ + Isopentadecanoyllipoteichoic acid (n=24), linked, N-acetyl-D-glucosamine + 24 UDP  (cytosol)
   Genes: HMPREF0023_RS14750
   MetaNetX MNXR67460

15. isohexadecanoyl-lipoteichoic acid synthesis (n=24), linked, N-acetylglucosamine substituted (TECA5SI16), EC 2.7.8.-
   Isohexadecanoyllipoteichoic acid (n=24), linked, unsubstituted + 24 UDP-N-acetyl-alpha-D-glucosamine(2-) ⇌ 24 H+ + Isohexadecanoyllipoteichoic acid (n=24), linked, N-acetyl-D-glucosamine + 24 UDP  (cytosol)
   Genes: HMPREF0023_RS14750
   MetaNetX MNXR67462

16. isoheptadecanoyl-lipoteichoic acid synthesis (n=24), linked, N-acetylglucosamine substituted (TECA5SI17), EC 2.7.8.-
   Isoheptadecanoyllipoteichoic acid (n=24), linked, unsubstituted + 24 UDP-N-acetyl-alpha-D-glucosamine(2-) ⇌ 24 H+ + Isoheptadecanoyllipoteichoic acid (n=24), linked, N-acetyl-D-glucosamine + 24 UDP  (cytosol)
   Genes: HMPREF0023_RS14750
   MetaNetX MNXR67457

17. UDP-N-acetylenolpyruvoylglucosamine reductase (UAPGR), EC 1.1.1.158
   H+ + NADPH + UDP-N-acetyl-3-O-(1-carboxyvinyl)-D-glucosamine → NADP+ + UDP-N-acetylmuramate  (cytosol)
   Genes: HMPREF0023_RS06095
   MetaNetX MNXR55988

18. UDP-N-acetylmuramoyl-L-alanine synthetase (UAMAS), EC 6.3.2.8
   L-alanine + ATP + UDP-N-acetylmuramate → ADP + H+ + phosphate + UDP-N-acetylmuramoyl-L-alanine  (cytosol)
   Genes: HMPREF0023_RS11075
   MetaNetX MNXR55986

19. UDP-N-acetylmuramoyl-L-alanyl-D-glutamate synthetase (UAMAGS), EC 6.3.2.9
   ATP + D-Glutamate + UDP-N-acetylmuramoyl-L-alanine → ADP + H+ + phosphate + UDP-N-acetylmuramoyl-L-alanyl-D-glutamate  (cytosol)
   Genes: HMPREF0023_RS12285
   MetaNetX MNXR5205

20. UDP-N-acetylmuramoyl-L-alanyl-D-glutamyl-meso-2,6-diaminopimelate synthetase (UAAGDS), EC 6.3.2.13
   meso-2,6-Diaminoheptanedioate + ATP + UDP-N-acetylmuramoyl-L-alanyl-D-glutamate → ADP + H+ + phosphate + UDP-N-acetylmuramoyl-L-alanyl-D-gamma-glutamyl-meso-2,6-diaminopimelate  (cytosol)
   Genes: HMPREF0023_RS02730
   MetaNetX MNXR5186

21. UDP-N-acetylmuramoyl-L-alanyl-D-glutamyl-meso-2,6-diaminopimeloyl-D-alanyl-D-alanine synthetase (UGMDDS), EC 6.3.2.15
   D-Alanyl-D-alanine + ATP + UDP-N-acetylmuramoyl-L-alanyl-D-gamma-glutamyl-meso-2,6-diaminopimelate → ADP + H+ + phosphate + UDP-N-acetylmuramoyl-L-alanyl-D-glutamyl-meso-2,6-diaminopimeloyl-D-alanyl-D-alanine  (cytosol)
   MetaNetX MNXR5251

22. phospho-N-acetylmuramoyl-pentapeptide-transferase (meso-2,6-diaminopimelate) (PAPPT3), EC 2.7.8.13
   Undecaprenyl phosphate + UDP-N-acetylmuramoyl-L-alanyl-D-glutamyl-meso-2,6-diaminopimeloyl-D-alanyl-D-alanine → Undecaprenyl-diphospho-N-acetylmuramoyl-L-alanyl-D-glutamyl-meso-2,6-diaminopimeloyl-D-alanyl-D-alanine + UMP  (cytosol)
   Genes: HMPREF0023_RS02740
   MetaNetX MNXR4101

23. UDP-N-acetylglucosamine-N-acetylmuramyl-(pentapeptide)pyrophosphoryl-undecaprenol N-acetylglucosamine transferase (UAGPT3), EC 2.4.1.227
   UDP-N-acetyl-alpha-D-glucosamine(2-) + Undecaprenyl-diphospho-N-acetylmuramoyl-L-alanyl-D-glutamyl-meso-2,6-diaminopimeloyl-D-alanyl-D-alanine → H+ + Undecaprenyl-diphospho-N-acetylmuramoyl-(N-acetylglucosamine)-L-ala-D-glu-meso-2,6-diaminopimeloyl-D-ala-D-ala + UDP  (cytosol)
   Genes: HMPREF0023_RS11070
   MetaNetX MNXR55985

24. glutamine synthetase (uaagmda) (GLNSP3), EC 6.3.1.2
   ATP + Ammonium + Undecaprenyl-diphospho-N-acetylmuramoyl-(N-acetylglucosamine)-L-ala-D-glu-meso-2,6-diaminopimeloyl-D-ala-D-ala → ADP + H+ + phosphate + Undecaprenyl-diphospho-N-acetylmuramoyl-(N-acetylglucosamine)-L-alanyl-D-glutaminyl-meso-2,6-diaminopimeloyl-D-alanyl-D-alanine  (cytosol)
   Genes: HMPREF0023_RS01225
   MetaNetX MNXR83021

25. Peptidoglycan subunit synthesis (PEPGLY)
   Peptidoglycan polymer (n-1 subunits) + H+ + Undecaprenyl-diphospho-N-acetylmuramoyl-(N-acetylglucosamine)-L-ala-D-glu-meso-2,6-diaminopimeloyl-D-ala-D-ala → Peptidoglycan polymer (n subunits) + CO2 + Undecaprenyl diphosphate  (cytosol)
   Genes: HMPREF0023_RS06535 or HMPREF0023_RS02750
   MetaNetX MNXR67415

26. undecaprenyl-diphosphatase (UDCPDP), EC 3.6.1.27
   H2O + Undecaprenyl diphosphate → H+ + phosphate + Undecaprenyl phosphate  (cytosol)
   Genes: HMPREF0023_RS08860
   MetaNetX MNXR55989

27. UDP-N-acetylglucosamine:undecaprenylphosphate N-acetylglucosamine -1-phosphate transferase (ACGAMT), EC 2.7.8.33
   UDP-N-acetyl-alpha-D-glucosamine(2-) + Undecaprenyl phosphate → UMP + Undecaprenyl diphospho N-acetyl-glucosamine  (cytosol)
   Genes: HMPREF0023_RS14750
   MetaNetX MNXR81467

28. phospho-N-acetylmuramoyl-pentapeptide-transferase (gamma-glutamate) (PAPPT2), EC 2.7.8.13
   UDP-N-acetylmuramoyl-L-alanyl-gamma-D-glutamyl-L-lysyl-D-alanyl-D-alanine + Undecaprenyl phosphate → Undecaprenyl-diphospho-N-acetylmuramoyl-L-alanyl-gamma-D-glutamyl-L-lysyl-D-alanyl-D-alanine + UMP  (cytosol)
   Genes: HMPREF0023_RS02740
   MetaNetX MNXR55822

29. UDP-N-acetylglucosamine-N-acetylmuramyl-(pentapeptide)pyrophosphoryl-undecaprenol N-acetylglucosamine transferase (UAGPT2), EC 2.4.1.227
   Undecaprenyl-diphospho-N-acetylmuramoyl-L-alanyl-gamma-D-glutamyl-L-lysyl-D-alanyl-D-alanine + UDP-N-acetyl-alpha-D-glucosamine(2-) → H+ + Undecaprenyl-diphospho-N-acetylmuramoyl-(N-acetylglucosamine)-L-alanyl-gamma-D-glutamyl-L-lysyl-D-alanyl-D-alanine + UDP  (cytosol)
   Genes: HMPREF0023_RS11070
   MetaNetX MNXR55984

30. glutamine synthetase (uaaGgla) (GLNSP2), EC 6.3.1.2
   ATP + Ammonium + Undecaprenyl-diphospho-N-acetylmuramoyl-(N-acetylglucosamine)-L-alanyl-gamma-D-glutamyl-L-lysyl-D-alanyl-D-alanine → ADP + H+ + phosphate + Undecaprenyl-diphospho-N-acetylmuramoyl-(N-acetylglucosamine)-L-alanyl-D-isoglutaminyl-L-lysyl-D-alanyl-D-alanine  (cytosol)
   Genes: HMPREF0023_RS01225
   MetaNetX MNXR83020

31. Undecaprenyl diphosphate synthase (UDCPDPS), EC 2.5.1.31
   Farnesyl diphosphate + 8 Isopentenyl diphosphate → 8 Diphosphate + Undecaprenyl diphosphate  (cytosol)
   Genes: HMPREF0023_RS05865
   MetaNetX MNXR55990